Tyrosine metabolism in an organism or community that the file does not name
Subsystem of metaCyc (sthiele/pyasp), a genome-scale metabolic model of an organism or community that the file does not name. It holds 8 reactions.
The model file names no subsystems; reactions are grouped by the subsystem or pathway that their identifiers have in BiGG, VMH, KEGG or MetaCyc, so a group may be only a fragment of its pathway.

reaction | equation | compartment | EC | gene rule | PMID
3,4-Dihydroxy-L-phenylalanine:oxygen 4,5-oxidoreductase | L-dopa: C9H11NO4 + oxygen: O2 <-> H+: H + 4-(L-alanin-3-yl)-2-hydroxy-cis,cis-muconate 6-semialdehyde: C9H10NO6 | CCO-CYTOSOL | - | - | -
S-Adenosyl-L-methionine:tyramine N-methyltransferase | tyramine: C8H12NO + S-adenosyl-L-methionine: C15H23N6O5S <-> H+: H + S-adenosyl-L-homocysteine: C14H20N6O5S + N-methyltyramine: C9H14NO | CCO-CYTOSOL | - | - | -
5-Oxopent-3-ene-1,2,5-tricarboxylate carboxy-lyase | H+: H + 5-carboxy-2-oxohept-3-enedioate: C8H5O7 <-> 2-hydroxyhepta-2,4-dienedioate: C7H6O5 + CO2: CO2 | CCO-CYTOSOL | - | - | -
Gentisate carboxy-lyase | H+: H + gentisate: C7H5O4 <-> CO2: CO2 + hydroquinone: C6H6O2 | CCO-CYTOSOL | - | - | -
rxn02885 | 2-hydroxyhepta-2,4-dienedioate: C7H6O5 <-> 2-oxohept-3-enedioate: C7H6O5 | CCO-CYTOSOL | - | - | -
L-Tyrosine phenol-lyase (deaminating) | L-tyrosine: C9H11NO3 + H2O: H2O <-> H+: H + ammonia: H3N + pyruvate: C3H3O3 + phenol: C6H6O | CCO-CYTOSOL | - | - | -
Caffeoyl-CoA:3-(3,4-dihydroxyphenyl)lactate 2'-O-caffeoyltransferase | 3-(3,4-dihydroxyphenyl)lactate: C9H9O5 + caffeoyl-CoA: C30H38N7O19P3S <-> rosmarinate: C18H15O8 + coenzyme A: C21H32N7O16P3S | CCO-CYTOSOL | - | - | -
L-Tyrosine 2,3-aminomutase | L-tyrosine: C9H11NO3 <-> 3-amino-3-(4-hydroxyphenyl)propanoate: C9H11NO3 | CCO-CYTOSOL | - | - | -